No description (dengxiao01/model_contorl): Glycolysis / Gluconeogenesis
Organism: Clostridium acetobutylicum ATCC 824
8 reactions and 9 genes.
The model file names no subsystems; reactions are grouped by the subsystem or pathway that their identifiers have in BiGG, VMH, KEGG or MetaCyc, so a group may be only a fragment of its pathway.

- beta-D-fructose 1,6-bisphosphate + H(+) + ADP ⇌ beta-D-fructose 6-phosphate + ATP in the generic compartment 1. mnxr145952 (EC 2.7.1.11), encoded by pfkA;pfk;CA_C0517.
- beta-D-fructose 1,6-bisphosphate + H2O ⇌ beta-D-fructose 6-phosphate + phosphate in the generic compartment 1. mnxr147046 (EC 3.1.3.11), encoded by fbp;CA_C1572.
- (2R)-3-phospho-glyceroyl phosphate + ADP ⇌ ATP + (2R)-3-phosphoglycerate in the generic compartment 1. mnxr191159 (EC 2.7.2.10, 2.7.2.3), encoded by pgk;CA_C0710.
- NADH + (2R)-3-phospho-glyceroyl phosphate + H(+) ⇌ D-glyceraldehyde 3-phosphate + NAD(+) + phosphate in the generic compartment 1. mnxr191943 (EC 1.2.1.12, 1.2.1.13, 1.2.1.59), encoded by gap;gapC;CA_C0709.
- D-glyceraldehyde 3-phosphate ⇌ dihydroxyacetone phosphate in the generic compartment 1. mnxr146574 (EC 5.3.1.1), encoded by tpiA;tpi;CA_C0711.
- NADH + H(+) + pyruvate ⇌ (S)-lactate + NAD(+) in the generic compartment 1. mnxr101040 (EC 1.1.1.27, 1.1.1.28), encoded by ldh1;ldh;CA_C0267 or ldh2;CA_C3552.
- (2R)-2-phosphoglycerate ⇌ phosphoenolpyruvate + H2O in the generic compartment 1. mnxr97932 (EC 4.2.1.11), encoded by eno;CA_C0713.
- H(+) + ADP + phosphoenolpyruvate ⇌ pyruvate + ATP in the generic compartment 1. mnxr103371 (EC 2.7.1.40), encoded by pyk;pykA;CA_C0518.

Genes: ldh1;ldh;CA_C0267, ldh2;CA_C3552, pyk;pykA;CA_C0518, pfkA;pfk;CA_C0517, tpiA;tpi;CA_C0711, fbp;CA_C1572, pgk;CA_C0710, gap;gapC;CA_C0709, eno;CA_C0713